Generic genome-scale metabolic model of Homo sapiens (QuantitativeBiology/ai-hackathon-humangem): Artificial reactions
Organism: Homo sapiens
17 reactions.

1. 11-cis-retinol to vitamin A derivatives conversion
   11-cis-retinol [cytosol] + 18-hydroxy-all-trans-retinoate [cytosol] + 18-hydroxy-all-trans-retinoate [endoplasmic reticulum] + 4-hydroxyvitamin A1 [cytosol] + 4-hydroxyvitamin A1 [endoplasmic reticulum] + 4-OH-13-cis-retinal [cytosol] + 4-OH-13-cis-retinal [endoplasmic reticulum] + 4-OH-retinal [cytosol] + 4-OH-retinal [endoplasmic reticulum] + 4-oxo-13-cis-retinoate [endoplasmic reticulum] + 4-oxo-9-cis-retinal [cytosol] + 4-oxo-9-cis-retinal [endoplasmic reticulum] + 4-oxo-9-cis-retinoyl-beta-glucuronide [cytosol] + 4-oxo-9-cis-retinoyl-beta-glucuronide [endoplasmic reticulum] + 4-oxo-all-trans-retinoate [cytosol] + 4-oxo-all-trans-retinoate [endoplasmic reticulum] + 4-oxoretinol [cytosol] + 5,8-epoxy-13-cis-retinoate [cytosol] + 9-cis-retinol [cytosol] + N-retinylidene-N-retinylethanolamine [cytosol] => vitamin A derivatives [cytosol]

2. [protein]-N6-(lipoyl)lysine reduction
   [protein]-N6-(lipoyl)lysine [mitochondria] + biotin [cytosol] + CoA [cytosol] + cobamide-coenzyme [mitochondria] + cytochrome-C [mitochondria] + FADH2 [cytosol] + L-carnitine [cytosol] + NADH [cytosol] + NADPH [cytosol] + riboflavin [cytosol] + tetrahydrobiopterin [cytosol] + THF [cytosol] + ubiquinol [mitochondria] + 0.1 vitamin A derivatives [cytosol] + 0.1 vitamin D derivatives [cytosol] + 0.1 vitamin E derivatives [cytosol] => cofactors and vitamins [cytosol]

3. alanine to biomass conversion
   alanine [cytosol] + arginine [cytosol] + asparagine [cytosol] + aspartate [cytosol] + cholesterol [cytosol] + cholesterol-ester pool [endoplasmic reticulum] + CL pool [cytosol] + cofactors and vitamins [cytosol] + cysteine [cytosol] + DNA [nucleus] + DNA-5-methylcytosine [nucleus] + glutamate [cytosol] + glutamine [cytosol] + glycine [cytosol] + histidine [cytosol] + isoleucine [cytosol] + leucine [cytosol] + lipid droplet [cytosol] + lysine [cytosol] + methionine [cytosol] + phenylalanine [cytosol] + phosphatidate-LD-TAG pool [cytosol] + PI pool [cytosol] + proline [cytosol] + RNA [cytosol] + serine [cytosol] + SM pool [cytosol] + threonine [cytosol] + tryptophan [cytosol] + tyrosine [cytosol] + valine [cytosol] + glycogen [cytosol] => biomass [cytosol] Closed in the default model.

4. HMR Biomass Renal Cancer Reaction, EC 2.5.1.18
   0.0031466 1,2-diacylglycerol-LD-TAG pool [cytosol] + 0.0012642 2-lysolecithin pool [cytosol] + 0.11871 alanine [cytosol] + 0.0009274 arginine [cytosol] + 0.012056 asparagine [cytosol] + 0.69277 aspartate [cytosol] + 0.0082708 cholesterol [cytosol] + 0.0065713 cholesterol-ester pool [endoplasmic reticulum] + 0.00057356 CL pool [cytosol] + 0.001 cofactors and vitamins [cytosol] + 0.0012056 cysteine [cytosol] + 0.007581 DNA [nucleus] + 0.16786 glutamate [cytosol] + 0.19104 glutamine [cytosol] + 0.13911 glycine [cytosol] + 0.028749 histidine [cytosol] + 0.0037096 isoleucine [cytosol] + 0.011129 leucine [cytosol] + 0.009274 lysine [cytosol] + 0.0018548 methionine [cytosol] + 0.017171 PC-LD pool [cytosol] + 0.020051 PE-LD pool [cytosol] + 0.0037096 phenylalanine [cytosol] + 0.016414 phosphatidate-LD-TAG pool [cytosol] + 0.0030972 PI pool [cytosol] + 0.017992 proline [cytosol] + 0.005891 PS-LD pool [cytosol] + 0.0308145 RNA [cytosol] + 0.037096 serine [cytosol] + 0.0024143 SM pool [cytosol] + 0.027482 TAG-LD pool [cytosol] + 0.020403 threonine [cytosol] + 0.0009274 tryptophan [cytosol] + 0.0055644 tyrosine [cytosol] + 0.012056 valine [cytosol] + 0.26551 glycogen [cytosol] + 0.0038601 1-acylglycerol-3P pool [cytosol] => biomass [cytosol] Closed in the default model.

5. 24-oxo-1alpha,23,25-trihydroxyvitamin D3 to vitamin D derivatives conversion
   24-oxo-1alpha,23,25-trihydroxyvitamin D3 [mitochondria] + 25-hydroxyvitamin D3-26,23-lactone [mitochondria] => vitamin D derivatives [cytosol]

6. 3-carboxy-alpha-chromanol to vitamin E derivatives conversion
   3-carboxy-alpha-chromanol + gamma-CEHC-glucuronide => vitamin E derivatives  (cytosol)

7. (1aalpha,2beta,3alpha,11calpha)... to xenobiotics conversion
   (1R)-hydroxy-(2R)-glutathionyl-1,2-dihydronaphthalene [cytosol] + (1S)-hydroxy-(2S)-glutathionyl-1,2-dihydronaphthalene [cytosol] + 1,2-dihydroxy-3,4-epoxy-1,2,3,4-tetrahydronaphthalene [cytosol] + 1,2-naphthoquinone [cytosol] + 1,4-naphthoquinone [cytosol] + 1-naphthylamine [cytosol] + 1-nitro-5,6-dihydroxy-dihydronaphthalene [cytosol] + 1-nitro-5-glutathionyl-6-hydroxy-5,6-dihydronaphthalene [cytosol] + 1-nitro-5-hydroxy-6-glutathionyl-5,6-dihydronaphthalene [cytosol] + 1-nitro-7-glutathionyl-8-hydroxy-7,8-dihydronaphthalene [cytosol] + 1-nitro-7-hydroxy-8-glutathionyl-7,8-dihydronaphthalene [cytosol] + 2,2-dichloro-1,1-ethanediol [cytosol] + 2,3-dihydro-2-S-glutathionyl-3-hydroxy bromobenzene [cytosol] + 2-bromophenol [cytosol] + 3,4-dihydro-3-hydroxy-4-S-glutathionyl bromobenzene [cytosol] + 3-succinoylpyridine [cytosol] + 4-(methylnitrosamino)-1-(1-oxido-3-pyridinyl)-1-butanone [cytosol] + 4-(methylnitrosamino)-1-(3-pyridyl)-1-butanol glucuronide [cytosol] + 4-(methylnitrosamino)-1-(3-pyridyl-N-oxide)-1-butanol [cytosol] + 4,5-dihydro-4-hydroxy-5-S-glutathionyl-benzo[a]pyrene [cytosol] + 4-bromo-3,5-cyclohexadiene-1,2-dione [cytosol] + 6-[2,3-dihydroxy-1-(hydroxymethyl)propyl]-1,2-dihydro-7-hydroxy-9-methoxy-cyclopenta[c][1]benzopyran-3,4-dione [cytosol] + 7,8-dihydro-7-hydroxy-8-S-glutathionyl-benzo[a]pyrene [cytosol] + 7-hydroxymethyl-12-methylbenz[a]anthracene sulfate [cytosol] + 9-hydroxybenzo[a]pyrene-4,5-oxide [cytosol] + aflatoxin B1-endo-8,9-epoxide [cytosol] + aflatoxin B1-exo-8,9-epoxide-GSH [cytosol] + aflatoxin M1-8,9-epoxide [cytosol] + aflatoxin Q1 [cytosol] + benzo[a]pyrene-7,8-dihydrodiol-9,10-oxide [cytosol] + chloride [cytosol] + dichloroacetate [cytosol] + gamma-hydroxy-3-pyridinebutanoate [cytosol] + H+ [cytosol] + 2 bromide [cytosol] + nitrogen [cytosol] + NNAL-N-glucuronide [cytosol] + N-nitrosomethanamine [cytosol] + S-(1,2-dichlorovinyl)glutathione [cytosol] + S-(2,2-dichloro-1-hydroxy)ethyl glutathione [cytosol] + S-(2-hydroxyethyl)glutathione [cytosol] + trans-5,6-dihydro-5,6-dihydroxy-7,12-dimethylbenz[a]anthracene [cytosol] + trichloroethanol glucuronide [cytosol] + (1aalpha,2beta,3alpha,11calpha)-1a,2,3,11c-tetrahydro-6,11-dimethylbenzo[6,7]phenanthro[3,4-b]oxirene-2,3-diol [cytosol] => xenobiotics [extracellular]

8. (11R)-HPETE to arachidonate derivatives conversion
   (11R)-HPETE [cytosol] + (13E)-11alpha-hydroxy-9,15-dioxoprost-13-enoate [cytosol] + (13E)-tetranor-16-carboxy-LTE4 [peroxisome] + (18R)-HEPE [cytosol] + 10,11-dihydro-12R-hydroxy-LTC4 [cytosol] + 10,11-dihydro-12R-hydroxy-LTC4 [mitochondria] + 10,11-dihydro-12R-hydroxy-LTC4 [peroxisome] + 20-HETE [cytosol] + 20-HETE [endoplasmic reticulum] + 10-hydroxy-octadec-(12Z)-enoate-9-beta-D-glucuronide [cytosol] + 10-hydroxy-octadec-(12Z)-enoate-9-beta-D-glucuronide [endoplasmic reticulum] + 11,12,15-THETA [cytosol] + 11,12-DHET [cytosol] + 11,12-dihydroxy-(5E,7E,9E,14Z)-eicosatetraenoate [cytosol] + 11,14,15-THETA [cytosol] + 11,15-cyclo-8,12,14-trihydroxy-(5Z,9E)-eicosadienoic acid [cytosol] + 11beta-hydroxyandrost-4-ene-3,17-dione [cytosol] + 11beta-hydroxyandrost-4-ene-3,17-dione [mitochondria] + 11beta-hydroxyandrost-4-ene-3,17-dione [endoplasmic reticulum] + 11-dehydro-thromboxane B2 [cytosol] + 11-HETE [cytosol] + 11-HpODE [cytosol] + 11-trans-LTE4 [cytosol] + 12(R)-HPETE [cytosol] + 12(S)-HHT [cytosol] + 12,20-diHETE [cytosol] + 12,20-diHETE [endoplasmic reticulum] + 12,20-dioxo-LTB4 [cytosol] + 12-epi-LTB4 [cytosol] + 12-hetre [cytosol] + 12-hydroperoxyeicosatetraenoate-glyceryl-ester [cytosol] + 12-hydroxy-13-O-D-glucuronoside-octadec-(9Z)-enoate [cytosol] + 12-hydroxy-13-O-D-glucuronoside-octadec-(9Z)-enoate [endoplasmic reticulum] + 12-hydroxy-arachidonate [endoplasmic reticulum] + 12-O-D-glucuronoside-13-hydroxyoctadec-(9Z)-enoate [cytosol] + 12-O-D-glucuronoside-13-hydroxyoctadec-(9Z)-enoate [endoplasmic reticulum] + 12-oxo-10,11-dihydro-20-COOH-LTB4 [cytosol] + 12-oxo-10,11-dihydro-20-COOH-LTB4 [endoplasmic reticulum] + 12-oxo-c-LTB3 [endoplasmic reticulum] + 12-oxoETE [cytosol] + 13(S)-HODE [cytosol] + 13,14-dihydro-15-keto-PGD2 [cytosol] + 13,14-dihydro-lipoxin A4 [cytosol] + 13-cis-retinoyl-beta-D-glucuronide [endoplasmic reticulum] + 13-HETE [cytosol] + 14,15-DHET [cytosol] + 14,15-EET [endoplasmic reticulum] + 15(S)-HEPE [cytosol] + 15(S)-HETrE [cytosol] + 15-deoxy-delta-12,14-PGJ2 [cytosol] + 15-deoxy-delta-12,14-PGD2 [cytosol] + 15-epi-lipoxin A4 [cytosol] + 15-epi-lipoxin A4 [endoplasmic reticulum] + 15-epi-lipoxin A4 [peroxisome] + 15-epi-lipoxin A5 [cytosol] + 15-epi-lipoxin A5 [endoplasmic reticulum] + 15-epi-lipoxin A5 [peroxisome] + 15-epi-lipoxin B4 [cytosol] + 15-epi-lipoxin B4 [endoplasmic reticulum] + 15-epi-lipoxin B4 [peroxisome] + 15-epi-lipoxin B5 [cytosol] + 15-epi-lipoxin B5 [endoplasmic reticulum] + 15-epi-lipoxin B5 [peroxisome] + 15-oxo-prostaglandin E2-glyceryl ester [cytosol] + 16(R)-HETE [cytosol] + 16,18-oxo-18-CoA-dinor-LTE4 [peroxisome] + 17-HETE [cytosol] + 18-COOH-LTB4 [mitochondria] + 18-COOH-LTE4 [peroxisome] + 18-HETE [cytosol] + 18-hydroxy-arachidonate [endoplasmic reticulum] + 19(S)-HETE [cytosol] + 20-hydroxy-5S-HETE [cytosol] + 20-hydroxy-LTB5 [cytosol] + 20-hydroxy-LTB5 [endoplasmic reticulum] + 20-OH-hepoxilin A3 [cytosol] + 20-OH-hepoxilin A3 [endoplasmic reticulum] + 20-trihydroxy-LTB4 [cytosol] + 3(S),10(R)-OH-octadeca-6-trans-4,12-cis-trienoate [mitochondria] + 3(S),10(R)-OH-octadeca-6-trans-4,12-cis-trienoate [peroxisome] + 5(S),6(S)-epoxy-15(R)-HEPE [nucleus] + 5(S)-HEPE [peroxisome] + 5(S)-HpEPE [nucleus] + 5,12,18R-TriHEPE [cytosol] + 5,12,20-TriHETE [cytosol] + 5,12-dihydroxy-(6E)-LTB5 [cytosol] + 5,15-DiHETE [cytosol] + 5,6-DHET [cytosol] + 5,6-EET [endoplasmic reticulum] + 5,6-epoxy-(8Z)-tetradecenoic acid [cytosol] + 5-oxo-12(R)-hydroxy-eicosa-(8E,10E,14Z)-trienoyl-CoA [cytosol] + 5-oxo-12(R)-hydroxy-eicosa-(8E,10E,14Z)-trienoyl-CoA [endoplasmic reticulum] + 5-oxo-12(S)-hydroxy-eicosa-(8E,10E,14Z)-trienoyl-CoA [cytosol] + 5-oxo-12(S)-hydroxy-eicosa-(8E,10E,14Z)-trienoyl-CoA [endoplasmic reticulum] + 6,7-dihydro-12-epi-LTB4 [cytosol] + 6,7-dihydro-12-epi-LTB4 [mitochondria] + 6,7-dihydro-12-epi-LTB4 [peroxisome] + 6,7-dihydro-LTB4 [cytosol] + 6,7-dihydro-LTB4 [mitochondria] + 6,7-dihydro-LTB4 [endoplasmic reticulum] + 6,7-dihydro-LTB4 [peroxisome] + 6-oxo-prostaglandin E1 [cytosol] + 6-oxo-prostaglandin F1alpha [endoplasmic reticulum] + 6-trans-12-epi-LTB4 [cytosol] + 6-trans-12-epi-LTB4 [mitochondria] + 6-trans-12-epi-LTB4 [peroxisome] + 6-trans-LTB4 [cytosol] + 6-trans-LTB4 [mitochondria] + 6-trans-LTB4 [peroxisome] + 7-HETE [cytosol] + 8(S)-HETE [cytosol] + 8,9-DHET [cytosol] + 8,9-EET [endoplasmic reticulum] + 8,9-epoxy-(5Z)-tetradecenoic acid [cytosol] + 8-HETE [cytosol] + 9-HETE [cytosol] + 15-keto-prostaglandin F2alpha [cytosol] + hepoxilin A3-c [cytosol] + hepoxilin A3-c [peroxisome] + leukotriene D5 [cytosol] + lipoxin A4 [nucleus] + lipoxin A4 [endoplasmic reticulum] + lipoxin A4 [peroxisome] + lipoxin B4 [endoplasmic reticulum] + lipoxin B4 [peroxisome] + malonic-dialdehyde [cytosol] + N-acetyl-LTE4 [cytosol] + N-acetyl-LTE4 [nucleus] + omega-carboxy-trinor-LTB4 [mitochondria] + omega-carboxy-trinor-LTB4 [peroxisome] + prostaglandin E2 [endoplasmic reticulum] + prostaglandin E3 [nucleus] + prostaglandin H1 [endoplasmic reticulum] + prostaglandin J2 [endoplasmic reticulum] + prostaglandin-PGB2-glyceryl ester [cytosol] + prostaglandin-PGE2-1-glyceryl ester [cytosol] + prostaglandin-PGE2-3-glyceryl ester [cytosol] + S-(11-hydroxy-9-deoxy-delta12-PGD2)-glutathione [cytosol] + S-(11-OH-9-deoxy-delta9,12-PGD2)-glutathione [cytosol] + S-(PGA1)-glutathione [cytosol] + S-(PGA2)-glutathione [cytosol] + S-(PGJ2)-glutathione [cytosol] + trioxilin A3 [cytosol] + trioxilin A3 [endoplasmic reticulum] + trioxilin A3 [peroxisome] + trioxilin B3 [cytosol] => arachidonate derivatives [extracellular]

9. 16alpha-hydroxyestrone to steroids conversion
   16alpha-hydroxyestrone [cytosol] + 16alpha-hydroxyestrone [endoplasmic reticulum] + 19-hydroxytestosterone [endoplasmic reticulum] + 21-hydroxyallopregnanolone [cytosol] + 27alpha-hydroxy-7-dehydrocholesterol [cytosol] + 2-hydroxy-17beta-estradiol-1-S-glutathione [cytosol] + 2-hydroxy-17beta-estradiol-1-S-glutathione [mitochondria] + 2-hydroxy-17beta-estradiol-1-S-glutathione [endoplasmic reticulum] + 2-hydroxy-17beta-estradiol-1-S-glutathione [peroxisome] + 2-hydroxy-17beta-estradiol-4-S-glutathione [cytosol] + 2-hydroxy-17beta-estradiol-4-S-glutathione [mitochondria] + 2-hydroxy-17beta-estradiol-4-S-glutathione [endoplasmic reticulum] + 2-hydroxy-17beta-estradiol-4-S-glutathione [peroxisome] + 2-hydroxy-3-methoxy-17beta-estradiol [cytosol] + 2-hydroxy-3-methoxyestrone [cytosol] + 2-hydroxyestradiol-17beta [lysosome] + 2-hydroxyestradiol-17beta [endoplasmic reticulum] + 2-hydroxyestrone-1-S-glutathione [cytosol] + 2-hydroxyestrone-1-S-glutathione [mitochondria] + 2-hydroxyestrone-1-S-glutathione [endoplasmic reticulum] + 2-hydroxyestrone-1-S-glutathione [peroxisome] + 2-hydroxyestrone-4-S-glutathione [cytosol] + 2-hydroxyestrone-4-S-glutathione [mitochondria] + 2-hydroxyestrone-4-S-glutathione [endoplasmic reticulum] + 2-hydroxyestrone-4-S-glutathione [peroxisome] + 2-methoxyestradiol-17beta [cytosol] + 2-methoxyestrone [cytosol] + 2-methoxyestrone [endoplasmic reticulum] + 3alpha,7alpha,12alpha,25-tetrahydroxy-5beta-cholestane-24-one [endoplasmic reticulum] + 3-monoiodo-L-thyronine [endoplasmic reticulum] + 3-O-methyldopa [cytosol] + 4-(2-amino-3-hydroxyphenyl)-4-oxobutanoic acid-O-glucoside [cytosol] + 4-(methylnitrosamino)-1-(1-oxido-3-pyridinyl)-1-butanone [cytosol] + 4,6,7-trihydroxy-1,2,3,4-tetrahydroisoquinoline [cytosol] + 4,6-dihydroxyquinoline [cytosol] + 4,8-dihydroxyquinoline [cytosol] + 4-hydroxy-17beta-estradiol-2-S-glutathione [cytosol] + 4-hydroxy-17beta-estradiol-2-S-glutathione [mitochondria] + 4-hydroxy-17beta-estradiol-2-S-glutathione [endoplasmic reticulum] + 4-hydroxy-17beta-estradiol-2-S-glutathione [peroxisome] + 4-hydroxy-2-nonenal [cytosol] + 4-hydroxyestrone-2-S-glutathione [cytosol] + 4-hydroxyestrone-2-S-glutathione [mitochondria] + 4-hydroxyestrone-2-S-glutathione [endoplasmic reticulum] + 4-hydroxyestrone-2-S-glutathione [peroxisome] + 4-methoxy-17beta-estradiol [cytosol] + 4-methoxyestrone [cytosol] + allopregnanolone [cytosol] + estrone-2,3-semiquinone [endoplasmic reticulum] + estrone-3,4-semiquinone [endoplasmic reticulum] + methaneselenol [cytosol] => steroids [extracellular]

10. Generic Human Biomass Reaction
   0.505626 alanine [cytosol] + 0.35926 arginine [cytosol] + 0.279425 asparagine [cytosol] + 0.352607 aspartate [cytosol] + 20.7045 ATP [cytosol] + 0.020401 cholesterol [cytosol] + 0.011658 CL pool [cytosol] + 0.039036 CTP [cytosol] + 0.046571 cysteine [cytosol] + 0.013183 dATP [nucleus] + 0.009442 dCTP [nucleus] + 0.009898 dGTP [nucleus] + 0.013091 dTTP [nucleus] + 0.275194 glucose-6-phosphate [cytosol] + 0.385872 glutamate [cytosol] + 0.325996 glutamine [cytosol] + 0.538891 glycine [cytosol] + 0.036117 GTP [cytosol] + 20.6508 H2O [cytosol] + 0.126406 histidine [cytosol] + 0.286078 isoleucine [cytosol] + 0.545544 leucine [cytosol] + 0.592114 lysine [cytosol] + 0.153018 methionine [cytosol] + 0.154463 PC-LD pool [cytosol] + 0.055374 PE-LD pool [cytosol] + 0.002914 PG-CL pool [cytosol] + 0.259466 phenylalanine [cytosol] + 0.023315 PI pool [cytosol] + 0.412484 proline [cytosol] + 0.005829 PS-LD pool [cytosol] + 0.392525 serine [cytosol] + 0.017486 SM pool [cytosol] + 0.31269 threonine [cytosol] + 0.013306 tryptophan [cytosol] + 0.159671 tyrosine [cytosol] + 0.053446 UTP [cytosol] + 0.352607 valine [cytosol] => 20.6508 ADP [cytosol] + 20.6508 H+ [cytosol] + 20.6508 Pi [cytosol] + biomass [cytosol] Closed in the default model.

11. Biomass maintenance reaction without replication precursors
   0.50563 alanine + 0.35926 arginine + 0.27942 asparagine + 0.35261 aspartate + 20.7045 ATP + 0.020401 cholesterol + 0.011658 CL pool + 0.039036 CTP + 0.046571 cysteine + 0.27519 glucose-6-phosphate + 0.38587 glutamate + 0.326 glutamine + 0.53889 glycine + 0.036117 GTP + 20.6508 H2O + 0.12641 histidine + 0.28608 isoleucine + 0.54554 leucine + 0.59211 lysine + 0.15302 methionine + 0.15446 PC-LD pool + 0.055374 PE-LD pool + 0.002914 PG-CL pool + 0.25947 phenylalanine + 0.023315 PI pool + 0.41248 proline + 0.005829 PS-LD pool + 0.39253 serine + 0.017486 SM pool + 0.31269 threonine + 0.013306 tryptophan + 0.15967 tyrosine + 0.053446 UTP + 0.35261 valine => 20.6508 ADP + 20.6508 H+ + 20.6508 Pi + biomass  (cytosol) Closed in the default model.

12. cholesterol phosphorylation
   20.7045 ATP + 0.020401 cholesterol + 0.011658 CL pool + 0.27519 glucose-6-phosphate + 20.6508 H2O + 0.15446 PC-LD pool + 0.055374 PE-LD pool + 0.002914 PG-CL pool + 0.023315 PI pool + 0.005829 PS-LD pool + 0.017486 SM pool => 20.6508 ADP + 20.6508 H+ + 20.6508 Pi + biomass  (cytosol) Closed in the default model.

13. Protein pool for biomass reaction
   0.0721 glycyl-tRNA(gly) + 0.0801 L-alanyl-tRNA(ala) + 0.0512 L-arginyl-tRNA(arg) + 0.0375 L-asparaginyl-tRNA(asn) + 0.0556 L-aspartyl-tRNA(asp) + 0.0183 L-cysteinyl-tRNA(cys) + 0.0428 L-glutaminyl-tRNA(gln) + 0.0783 L-glutamyl-tRNA(glu) + 0.0228 L-histidyl-tRNA(his) + 0.0442 L-isoleucyl-tRNA(ile) + 0.0911 L-leucyl-tRNA(leu) + 0.0719 L-lysyl-tRNA(lys) + 0.0222 L-methionyl-tRNA(met) + 0.0368 L-phenylalanyl-tRNA(phe) + 0.051 L-prolyl-tRNA(pro) + 0.0661 L-seryl-tRNA(ser) + 0.0535 L-threonyl-tRNA(thr) + 0.0098 L-tryptophanyl-tRNA(trp) + 0.0281 L-tyrosyl-tRNA(tyr) + 0.0667 L-valyl-tRNA(val) => 0.0801 tRNA(ala) + 0.0512 tRNA(arg) + 0.0375 tRNA(asn) + 0.0556 tRNA(asp) + 0.0183 tRNA(cys) + 0.0428 tRNA(gln) + 0.0783 tRNA(glu) + 0.0721 tRNA(gly) + 0.0228 tRNA(his) + 0.0442 tRNA(ile) + 0.0911 tRNA(leu) + 0.0719 tRNA(lys) + 0.0222 tRNA(met) + 0.0368 tRNA(phe) + 0.051 tRNA(pro) + 0.0661 tRNA(ser) + 0.0535 tRNA(thr) + 0.0098 tRNA(trp) + 0.0281 tRNA(tyr) + 0.0667 tRNA(val) + protein pool biomass  (cytosol)

14. Generic human cell biomass reaction
   45 ATP [cytosol] + 0.0267 DNA [nucleus] + 45 H2O [cytosol] + 0.1124 RNA [cytosol] + 0.4062 glycogen [cytosol] + 5.3375 protein pool biomass [cytosol] + 0.2212 lipid pool biomass [cytosol] + 0.4835 metabolite pool biomass [cytosol] => 45 ADP [cytosol] + 45 H+ [cytosol] + 45 Pi [cytosol] + biomass [cytosol]

15. Lipid pool for biomass reaction
   0.1155 cholesterol + 0.0115 cholesterol-ester pool + 0.0205 CL pool + 0.5029 PC-LD pool + 0.1905 PE-LD pool + 0.0096 PG-CL pool + 0.0692 PI pool + 0.019 PS-LD pool + 0.0613 SM pool => lipid pool biomass  (cytosol)

16. Small metabolite pool for biomass reaction
   0.0043 (S)-dihydroorotate + 0.0014 2,3-bisphospho-D-glycerate + 0.0022 3-phospho-D-glycerate + 0.0025 3-phosphoserine + 0.0002 acetyl-CoA + 0.0033 ADP + 0.0046 AKG + 0.0404 alanine + 0.0002 AMP + 0.0015 arginine + 0.0012 asparagine + 0.0865 aspartate + 0.0271 ATP + 0.0034 citrate + 0.0234 CoA + 0.0052 CTP + 0.0005 cysteine + 0.0001 dAMP + 0.0002 dCMP + 0.0094 DHAP + 0.0088 fructose-1,6-bisphosphate + 0.0006 fructose-6-phosphate + 0.0028 fumarate + 0.0008 D-glyceraldehyde 3-phosphate + 0.0002 GDP + 0.0039 glucose-6-phosphate + 0.3694 glutamate + 0.0998 glutamine + 0.0215 glycine + 0.0001 GMP + 0.0179 GSH + 0.0001 GSSG + 0.0039 GTP + 0.0024 histidine + 0.0002 isocitrate + 0.0102 isoleucine + 0.0102 leucine + 0.0029 lysine + 0.0081 malate + 0.0037 methionine + 0.0029 NAD+ + 0.0004 NADH + 0.0002 NADP+ + 0.0004 NADPH + 0.0049 phenylalanine + 0.0102 phenylpyruvate + 0.0071 proline + 0.034 pyruvate + 0.0002 ribose-5-phosphate + 0.0282 serine + 0.0388 threonine + 0.001 tryptophan + 0.0054 tyrosine + 0.0008 UDP + 0.0088 UDP-glucose + 0.0006 UDP-glucuronate + 0.052 UDP-N-acetylglucosamine + 0.0102 UTP + 0.0088 valine => metabolite pool biomass  (cytosol)

17. Cofactors and vitamins pool for biomass reaction
   0.0345 11-cis-retinol [cytosol] + 0.0172 18-hydroxy-all-trans-retinoate [cytosol] + 0.0172 18-hydroxy-all-trans-retinoate [endoplasmic reticulum] + 0.0345 24-oxo-1alpha,23,25-trihydroxyvitamin D3 [mitochondria] + 0.0345 25-hydroxyvitamin D3-26,23-lactone [mitochondria] + 0.0345 3-carboxy-alpha-chromanol [cytosol] + 0.0172 4-hydroxyvitamin A1 [cytosol] + 0.0172 4-hydroxyvitamin A1 [endoplasmic reticulum] + 0.0172 4-OH-13-cis-retinal [cytosol] + 0.0172 4-OH-13-cis-retinal [endoplasmic reticulum] + 0.0172 4-OH-retinal [cytosol] + 0.0172 4-OH-retinal [endoplasmic reticulum] + 0.0345 4-oxo-13-cis-retinoate [endoplasmic reticulum] + 0.0172 4-oxo-9-cis-retinal [cytosol] + 0.0172 4-oxo-9-cis-retinal [endoplasmic reticulum] + 0.0172 4-oxo-9-cis-retinoyl-beta-glucuronide [cytosol] + 0.0172 4-oxo-9-cis-retinoyl-beta-glucuronide [endoplasmic reticulum] + 0.0172 4-oxo-all-trans-retinoate [cytosol] + 0.0172 4-oxo-all-trans-retinoate [endoplasmic reticulum] + 0.0345 4-oxoretinol [cytosol] + 0.0345 5,8-epoxy-13-cis-retinoate [cytosol] + 0.0345 9-cis-retinol [cytosol] + 0.0345 biotin [cytosol] + 0.0345 cobamide-coenzyme [mitochondria] + 0.0345 FADH2 [cytosol] + 0.0345 gamma-CEHC-glucuronide [cytosol] + 0.0345 heme [mitochondria] + 0.0345 L-carnitine [cytosol] + 0.0345 lipoic acid [cytosol] + 0.0345 N-retinylidene-N-retinylethanolamine [cytosol] + 0.0345 pyridoxal-phosphate [cytosol] + 0.0345 riboflavin [cytosol] + 0.0345 tetrahydrobiopterin [cytosol] + 0.0345 THF [cytosol] + 0.0345 thiamin-PP [cytosol] + 0.0345 ubiquinol [mitochondria] => cofactor pool biomass [cytosol]